Cardiolipin Biosynthesis CL(15:0/16:0/a-17:0/i-20:0) (SMP0204805)

Organism: Homo sapiens
Category: Metabolite Pathway / Metabolic

Summary
Cardiolipin (CL) is an important component of the inner mitochondrial membrane where it constitutes about 20% of the total lipid composition. It is essential for the optimal function of numerous enzymes that are involved in mitochondrial energy metabolism (Wikipedia). Cardiolipin biosynthesis occurs mainly in the mitochondria, but there also exists an alternative synthesis route for CDP-diacylglycerol that takes place in the endoplasmic reticulum. This second route may supplement this pathway. All membrane-localized enzymes are coloured dark green in the image. First, dihydroxyacetone phosphate (or glycerone phosphate) from glycolysis is used by the cytosolic enzyme glycerol-3-phosphate dehydrogenase [NAD(+)] to synthesize sn-glycerol 3-phosphate. Second, the mitochondrial outer membrane enzyme glycerol-3-phosphate acyltransferase esterifies an acyl-group to the sn-1 position of sn-glycerol 3-phosphate to form 1-acyl-sn-glycerol 3-phosphate (lysophosphatidic acid or LPA). Third, the enzyme 1-acyl-sn-glycerol-3-phosphate acyltransferase converts LPA into phosphatidic acid (PA or 1,2-diacyl-sn-glycerol 3-phosphate) by esterifying an acyl-group to the sn-2 position of the glycerol backbone. PA is then transferred to the inner mitochondrial membrane to continue cardiolipin synthesis. Fourth, magnesium-dependent phosphatidate cytidylyltransferase catalyzes the conversion of PA into CDP-diacylglycerol. Fifth, CDP-diacylglycerol--glycerol-3-phosphate 3-phosphatidyltransferase synthesizes phosphatidylglycerophosphate (PGP). Sixth, phosphatidylglycerophosphatase and protein-tyrosine phosphatase dephosphorylates PGP to form phosphatidylglycerol (PG). Last, cardiolipin synthase catalyzes the synthesis of cardiolipin by transferring a phosphatidyl group from a second CDP-diacylglycerol to PG. It requires a divalent metal cation cofactor.

Proteins
Glycerol-3-phosphate dehydrogenase [NAD(+)], cytoplasmic (GPD1, P21695); 1-Acyl-sn-glycerol-3-phosphate acyltransferase epsilon (AGPAT5, Q9NUQ2); Phosphatidate cytidylyltransferase 2 (CDS2, O95674); CDP-diacylglycerol--glycerol-3-phosphate 3-phosphatidyltransferase, mitochondrial (PGS1, Q32NB8); Phosphatidylglycerophosphatase and protein-tyrosine phosphatase 1 (PTPMT1, Q8WUK0); Cardiolipin synthase (CRLS1, Q9UJA2); Glycerol-3-phosphate acyltransferase

Genes in the diagram
GPAM

Metabolites
CDP-DG(15:0/16:0); CDP-DG(a-17:0/i-20:0); Coenzyme A; Cytidine monophosphate; Cytidine triphosphate; Dihydroxyacetone phosphate; Glycerol 3-phosphate; Hydrogen Ion; LysoPA(15:0/0:0); NAD; NADH; PA(15:0/16:0); Pentadecanoyl-CoA; PG(16:0/16:0); PGP(15:0/16:0); Phosphate; Pyrophosphate; Water

Reactions among these elements
1. Dihydroxyacetone phosphate + NADH => Glycerol 3-phosphate + NAD; catalysed by Glycerol-3-phosphate dehydrogenase [NAD(+)], cytoplasmic (GPD1)
2. CDP-DG(15:0/16:0) + Glycerol 3-phosphate => PGP(15:0/16:0) + Cytidine monophosphate; catalysed by CDP-diacylglycerol--glycerol-3-phosphate 3-phosphatidyltransferase, mitochondrial
3. Pentadecanoyl-CoA + Glycerol 3-phosphate => Coenzyme A + LysoPA(15:0/0:0); catalysed by Glycerol-3-phosphate acyltransferase (GPAM), glycerol-3-phosphate acyltransferase

References
PMID 16678169, PMID 21173190, PMID 22409430, PMID 16460752, PMID 24549054, PMID 7772607, PMID 14702039, PMID 17974005